A KEGG organism pathway
Organism: Sphingomonas sp. AAP5 (Prokaryotes > Bacteria > Alphaproteobacteria > Sphingomonas)
Genes are placed on KEGG's reference pathway by orthology. The organism may not use every step.

Reaction sequence 1:
(1) Propanoyl-CoA => (S)-Methylmalonyl-CoA. ATP + Propanoyl-CoA + HCO3- <=> ADP + Orthophosphate + (S)-Methylmalonyl-CoA (R01859, EC 6.4.1.3). Catalysed by propionyl-CoA carboxylase alpha subunit: E2E30_01075; propionyl-CoA carboxylase beta subunit: E2E30_01055.
(2) (S)-Methylmalonyl-CoA <=> (R)-Methylmalonyl-CoA. (R)-Methylmalonyl-CoA <=> (S)-Methylmalonyl-CoA (R02765, EC 5.1.99.1). Catalysed by methylmalonyl-CoA/ethylmalonyl-CoA epimerase: mce (E2E30_18395).
(3) (R)-Methylmalonyl-CoA <=> Succinyl-CoA (R00833, EC 5.4.99.2). Catalysed by methylmalonyl-CoA mutase: scpA (E2E30_01060).

Further reactions:
* Propenoyl-CoA <=> 3-Hydroxypropionyl-CoA. 3-Hydroxypropionyl-CoA <=> Propenoyl-CoA + H2O (R03045, EC 4.2.1.17). Catalysed by enoyl-CoA hydratase: E2E30_02465, E2E30_13020.
* 3-Oxopropanoate => Acetyl-CoA. 3-Oxopropanoate + CoA + NAD+ <=> Acetyl-CoA + CO2 + NADH + H+ (R00705, EC 1.2.1.18, 1.2.1.27). Catalysed by malonate-semialdehyde dehydrogenase (acetylating) / methylmalonate-semialdehyde dehydrogenase: E2E30_02440, E2E30_13035.
* 3-Oxopropanoate => Acetyl-CoA. 3-Oxopropanoate + CoA + NADP+ <=> Acetyl-CoA + CO2 + NADPH + H+ (R00706, EC 1.2.1.18). Catalysed by malonate-semialdehyde dehydrogenase (acetylating) / methylmalonate-semialdehyde dehydrogenase: E2E30_02440, E2E30_13035.
* (Z)-But-2-ene-1,2,3-tricarboxylate <=> (2S,3R)-3-Hydroxybutane-1,2,3-tricarboxylate. (2S,3R)-3-Hydroxybutane-1,2,3-tricarboxylate <=> (Z)-But-2-ene-1,2,3-tricarboxylate + H2O (R04425, EC 4.2.1.99). Catalysed by aconitate hydratase A / 2-methylisocitrate dehydratase: acnA (E2E30_10415).
* (2S,3R)-3-Hydroxybutane-1,2,3-tricarboxylate <=> Succinate. (2S,3R)-3-Hydroxybutane-1,2,3-tricarboxylate <=> Pyruvate + Succinate (R00409, EC 4.1.3.30). Catalysed by isocitrate/methylisocitrate lyase: E2E30_10400.
* Propanoyl-CoA <=> Propionyladenylate. Propionyladenylate + CoA <=> AMP + Propanoyl-CoA (R00926, EC 6.2.1.1). Catalysed by acetyl-CoA synthetase: acs (E2E30_00355), acs (E2E30_04485).
* Propionyladenylate <=> Propanoate. ATP + Propanoate <=> Diphosphate + Propionyladenylate (R01354, EC 6.2.1.1). Catalysed by acetyl-CoA synthetase: acs.
* Thiamin diphosphate + 2-Oxobutanoate => 2-(alpha-Hydroxypropyl)thiamine diphosphate. 2-Oxobutanoate + Thiamin diphosphate <=> 2-(alpha-Hydroxypropyl)thiamine diphosphate + CO2 (R10996, EC 1.2.4.4). Catalysed by 2-oxoisovalerate dehydrogenase E1 component subunit alpha: E2E30_17955; 2-oxoisovalerate dehydrogenase E1 component subunit beta: E2E30_17960.
* 2-(alpha-Hydroxypropyl)thiamine diphosphate + Enzyme N6-(lipoyl)lysine <=> Enzyme N6-(S-propyldihydrolipoyl)lysine + Thiamin diphosphate (R10997, EC 1.2.4.4). Catalysed by 2-oxoisovalerate dehydrogenase E1 component subunit alpha: E2E30_17955; 2-oxoisovalerate dehydrogenase E1 component subunit beta: E2E30_17960.
* Enzyme N6-(S-propyldihydrolipoyl)lysine => Enzyme N6-(dihydrolipoyl)lysine + Propanoyl-CoA. Propanoyl-CoA + Enzyme N6-(dihydrolipoyl)lysine <=> CoA + Enzyme N6-(S-propyldihydrolipoyl)lysine (R10998, EC 2.3.1.168). Catalysed by 2-oxoisovalerate dehydrogenase E2 component (dihydrolipoyl transacylase): E2E30_17965.
* Enzyme N6-(dihydrolipoyl)lysine => Enzyme N6-(lipoyl)lysine. Enzyme N6-(dihydrolipoyl)lysine + NAD+ <=> Enzyme N6-(lipoyl)lysine + NADH + H+ (R07618, EC 1.8.1.4). Catalysed by dihydrolipoyl dehydrogenase: lpdA (E2E30_01215), lpdA (E2E30_06450).
* Propanoate <=> Propanoyl phosphate. ATP + Propanoate <=> ADP + Propanoyl phosphate (R01353, EC 2.7.2.1). Catalysed by acetate kinase: E2E30_06570.
* Acetyl-CoA => Malonyl-CoA. ATP + Acetyl-CoA + HCO3- <=> ADP + Orthophosphate + Malonyl-CoA (R00742, EC 6.4.1.2). Catalysed by acetyl-CoA carboxylase, biotin carboxylase subunit: accC (E2E30_07600); acetyl-CoA carboxylase carboxyl transferase subunit alpha: E2E30_09110; acetyl-CoA carboxylase carboxyl transferase subunit beta: E2E30_08385; acetyl-CoA carboxylase biotin carboxyl carrier protein: accB (E2E30_07595).
* (S)-Methylmalonate semialdehyde => Propanoyl-CoA. (S)-Methylmalonate semialdehyde + CoA + NAD+ <=> Propanoyl-CoA + CO2 + NADH + H+ (R00935, EC 1.2.1.27). Catalysed by malonate-semialdehyde dehydrogenase (acetylating) / methylmalonate-semialdehyde dehydrogenase: E2E30_02440, E2E30_13035.
* Succinate <=> Succinyl-CoA. ATP + Succinate + CoA <=> ADP + Orthophosphate + Succinyl-CoA (R00405, EC 6.2.1.5). Catalysed by succinyl-CoA synthetase alpha subunit: sucD (E2E30_01200); succinyl-CoA synthetase beta subunit: sucC (E2E30_15150).

The pathway described above: Propanoate metabolism - Sphingomonas sp. AAP5
KEGG pathway saap00640
Class: Metabolism > Carbohydrate metabolism

Modules complete in this genome:
* Propanoyl-CoA metabolism, propanoyl-CoA => succinyl-CoA (M00741)
